# Cardiolipin Biosynthesis CL(20:3(11Z,14Z,17Z)/18:1(9Z)/20:3(11Z,14Z,17Z)/18:2(9Z,12Z)) (SMP0240807)

Organism: Homo sapiens
Category: Metabolite Pathway / Metabolic

## Summary
Cardiolipin (CL) is an important component of the inner mitochondrial membrane where it constitutes about 20% of the total lipid composition. It is essential for the optimal function of numerous enzymes that are involved in mitochondrial energy metabolism (Wikipedia). Cardiolipin biosynthesis occurs mainly in the mitochondria, but there also exists an alternative synthesis route for CDP-diacylglycerol that takes place in the endoplasmic reticulum. This second route may supplement this pathway. All membrane-localized enzymes are coloured dark green in the image. First, dihydroxyacetone phosphate (or glycerone phosphate) from glycolysis is used by the cytosolic enzyme glycerol-3-phosphate dehydrogenase [NAD(+)] to synthesize sn-glycerol 3-phosphate. Second, the mitochondrial outer membrane enzyme glycerol-3-phosphate acyltransferase esterifies an acyl-group to the sn-1 position of sn-glycerol 3-phosphate to form 1-acyl-sn-glycerol 3-phosphate (lysophosphatidic acid or LPA). Third, the enzyme 1-acyl-sn-glycerol-3-phosphate acyltransferase converts LPA into phosphatidic acid (PA or 1,2-diacyl-sn-glycerol 3-phosphate) by esterifying an acyl-group to the sn-2 position of the glycerol backbone. PA is then transferred to the inner mitochondrial membrane to continue cardiolipin synthesis. Fourth, magnesium-dependent phosphatidate cytidylyltransferase catalyzes the conversion of PA into CDP-diacylglycerol. Fifth, CDP-diacylglycerol--glycerol-3-phosphate 3-phosphatidyltransferase synthesizes phosphatidylglycerophosphate (PGP). Sixth, phosphatidylglycerophosphatase and protein-tyrosine phosphatase dephosphorylates PGP to form phosphatidylglycerol (PG). Last, cardiolipin synthase catalyzes the synthesis of cardiolipin by transferring a phosphatidyl group from a second CDP-diacylglycerol to PG. It requires a divalent metal cation cofactor.

## Proteins
Glycerol-3-phosphate dehydrogenase [NAD(+)], cytoplasmic (GPD1, P21695); 1-Acyl-sn-glycerol-3-phosphate acyltransferase epsilon (AGPAT5, Q9NUQ2); Phosphatidate cytidylyltransferase 2 (CDS2, O95674); CDP-diacylglycerol--glycerol-3-phosphate 3-phosphatidyltransferase, mitochondrial (PGS1, Q32NB8); Phosphatidylglycerophosphatase and protein-tyrosine phosphatase 1 (PTPMT1, Q8WUK0); Cardiolipin synthase (CRLS1, Q9UJA2); Glycerol-3-phosphate acyltransferase

## Genes in the diagram
GPAM

## Metabolites
Coenzyme A; Cytidine monophosphate; Cytidine triphosphate; Dihydroxyacetone phosphate; Eicosatrienoyl-CoA; Glycerol 3-phosphate; Hydrogen Ion; NAD; NADH; Oleoyl-CoA; PG(16:0/16:0); Phosphate; Pyrophosphate; Water

## Reactions among these elements
1. Dihydroxyacetone phosphate + NADH => Glycerol 3-phosphate + NAD; catalyst: Glycerol-3-phosphate dehydrogenase [NAD(+)], cytoplasmic (GPD1)

## References
PMID 16678169, PMID 21173190, PMID 22409430, PMID 18238778, PMID 16460752, PMID 24549054, PMID 7772607, PMID 14702039, PMID 17974005